iCN1361 (SBRCNottingham/CnecatorGSM): Fluorobenzoate degradation
Organism: Cupriavidus necator H16
4 reactions.
The model file names no subsystems; reactions are grouped by the subsystem or pathway that their identifiers have in BiGG, VMH, KEGG or MetaCyc, so a group may be only a fragment of its pathway.

1. FLUORO4-3.1.1.45-RXN
   4_Fluoromuconolactone + H2O -> 2-maleylacetate + 2 H+ + fluoride  (cytosol)

2. FLUOROBENZOATE-12-DIOXYGENASE-RXN
   4-fluorobenzoate + NADH + oxygen + H+ -> 4_fluorocyclohexadiene_ciscis_12_diol_1_carboxylate + NAD+  (cytosol)

3. FLUORO4-1.3.1.25-RXN
   4_fluorocyclohexadiene_ciscis_12_diol_1_carboxylate + NAD+ -> CO2 + 4-fluorocatechol + NADH + H+  (cytosol)

4. FLUORO4-1.13.11.1-RXN
   4-fluorocatechol + oxygen -> 3_fluoro_ciscis_muconate  (cytosol)